AGORA2 Bacillus cereus VD148: Transport, extracellular (part 1 of 2)
Organism: Bacillus cereus VD148
193 reactions and 249 genes.

1. 2-Hydroxyphenylacetate transport in via proton symport reversible (2HYOXPLACt2r)
   2-Hydroxyphenylacetate [extracellular space] + proton [extracellular space] <=> 2-Hydroxyphenylacetate [cytosol] + proton [cytosol]

2. 2-Oxobutanoate transport via proton symport, reversible (2OBUTt2r)
   2-Oxobutanoate [extracellular space] + proton [extracellular space] <=> 2-Oxobutanoate [cytosol] + proton [cytosol]

3. 3-Hydroxyphenylacetate transport in via proton symport reversible (33HPHACt2r)
   3-Hydroxyphenylacetate [extracellular space] + proton [extracellular space] <=> 3-Hydroxyphenylacetate [cytosol] + proton [cytosol]

4. (3,4-dihydroxyphenyl)acetate transport in via proton symport reversible (34DHPHAt2r)
   (3,4-dihydroxyphenyl)acetate [extracellular space] + proton [extracellular space] <=> (3,4-dihydroxyphenyl)acetate [cytosol] + proton [cytosol]

5. 5-aminosalicylic acid permease (5ASAp)
   5-Aminosalicylic Acid (Mesalamine) [extracellular space] <=> 5-Aminosalicylic Acid (Mesalamine) [cytosol]

6. 5-Fluorouracil transport via Faciliated Diffusion (5FURAt)
   5-Fluorouracil [extracellular space] <=> 5-Fluorouracil [cytosol]
   Genes: 1053237.3.1042.peg

7. Transport of 4-Aminobutyrate  via Proton Symport, Reversible (ABUTt2r)
   4-Aminobutanoate [extracellular space] + proton [extracellular space] <=> 4-Aminobutanoate [cytosol] + proton [cytosol]
   Genes: IK3_RS09060

8. N-Acetyl-5-Aminosalicylic Acid permease (AC5ASAp)
   N-Acetyl-5-Aminosalicylic Acid [cytosol] <=> N-Acetyl-5-Aminosalicylic Acid [extracellular space]

9. Acetoacetate Transport via Proton Symport (ACACt2)
   Acetoacetate [extracellular space] + proton [extracellular space] <=> Acetoacetate [cytosol] + proton [cytosol]
   Genes: IK3_RS11220

10. Acetaldehyde Reversible Transport (ACALDt)
   Acetaldehyde [extracellular space] <=> Acetaldehyde [cytosol]

11. N-Acetyl-D-glucosamine transport via PEP:Pyr PTS (ACGApts), EC 2.7.1.69
   N-acetyl-D-glucosamine [extracellular space] + Phosphoenolpyruvate [cytosol] => N-acetyl-D-glucosamine 6-phosphate(2-) [cytosol] + Pyruvate [cytosol]
   Genes: (IK3_RS07350 or IK3_RS24735) and unknown gene and IK3_RS07360 and (IK3_RS24735 or IK3_RS07350)

12. Transport of Pyruvate Reversible via Proton Symport (PYRt2r)
   proton [extracellular space] + Pyruvate [extracellular space] <=> proton [cytosol] + Pyruvate [cytosol]

13. N-Acetylisoniazid permease (ACISNZDp)
   N-Acetylisoniazid [cytosol] <=> N-Acetylisoniazid [extracellular space]

14. R acetoin diffusion (ACTNdiff)
   (R)-Acetoin [extracellular space] <=> (R)-Acetoin [cytosol]

15. acetate transporter (ACtr)
   Acetate [extracellular space] <=> Acetate [cytosol]

16. Adenosine Transport Cnt3 (ADNCNT3tc)
   Adenosine [extracellular space] + proton [extracellular space] <=> Adenosine [cytosol] + proton [cytosol]

17. Adenosylcobalamin transport via ABC system (ADOCBLabc)
   Adenosylcobalamin [extracellular space] + ATP [cytosol] + Water [cytosol] => Adenosylcobalamin [cytosol] + ADP [cytosol] + proton [cytosol] + hydrogenphosphate [cytosol]
   Genes: 1053237.3.1165_54.peg

18. L-alanyl-L-aspartate transport via ABC system (ALAASPabc)
   L-alanyl-L-aspartate [extracellular space] + ATP [cytosol] + Water [cytosol] => ADP [cytosol] + L-alanyl-L-aspartate [cytosol] + proton [cytosol] + hydrogenphosphate [cytosol]
   Genes: (IK3_RS27225 or IK3_RS21525 or IK3_RS27395 or IK3_RS22720) or (IK3_RS21535 or IK3_RS27235 or IK3_RS27405 or IK3_RS15835 or IK3_RS23155 or IK3_RS16375 or IK3_RS22730) or (IK3_RS27400 or IK3_RS22725 or IK3_RS21530 or IK3_RS27230) or (IK3_RS09855 or IK3_RS27390 or IK3_RS13195 or IK3_RS27365 or IK3_RS22740 or IK3_RS27370 or IK3_RS18495 or IK3_RS28210 or IK3_RS21515 or IK3_RS09860 or IK3_RS27245 or IK3_RS21545 or IK3_RS17590 or IK3_RS09865 or IK3_RS13035 or IK3_RS22955)

19. L-alanyl-L-glutamine transport via ABC system (ALAGLNabc)
   L-alanyl-L-glutamine [extracellular space] + ATP [cytosol] + Water [cytosol] => ADP [cytosol] + L-alanyl-L-glutamine [cytosol] + proton [cytosol] + hydrogenphosphate [cytosol]
   Genes: (IK3_RS22720 or IK3_RS27395 or IK3_RS27225 or IK3_RS21525) or (IK3_RS22730 or IK3_RS23155 or IK3_RS16375 or IK3_RS15835 or IK3_RS21535 or IK3_RS27235 or IK3_RS27405) or (IK3_RS27400 or IK3_RS22725 or IK3_RS27230 or IK3_RS21530) or (IK3_RS28210 or IK3_RS18495 or IK3_RS27370 or IK3_RS22740 or IK3_RS27365 or IK3_RS13195 or IK3_RS27390 or IK3_RS09855 or IK3_RS22955 or IK3_RS13035 or IK3_RS09865 or IK3_RS17590 or IK3_RS21545 or IK3_RS27245 or IK3_RS09860 or IK3_RS21515)

20. L-alanyl-L-glutamate transport via ABC system (ALAGLUabc)
   L-alanyl-L-glutamate [extracellular space] + ATP [cytosol] + Water [cytosol] => ADP [cytosol] + L-alanyl-L-glutamate [cytosol] + proton [cytosol] + hydrogenphosphate [cytosol]
   Genes: (IK3_RS22720 or IK3_RS27395 or IK3_RS27225 or IK3_RS21525) or (IK3_RS15835 or IK3_RS21535 or IK3_RS27235 or IK3_RS27405 or IK3_RS22730 or IK3_RS23155 or IK3_RS16375) or (IK3_RS27230 or IK3_RS21530 or IK3_RS27400 or IK3_RS22725) or (IK3_RS13195 or IK3_RS09855 or IK3_RS27390 or IK3_RS27370 or IK3_RS28210 or IK3_RS18495 or IK3_RS22740 or IK3_RS27365 or IK3_RS21515 or IK3_RS09860 or IK3_RS27245 or IK3_RS13035 or IK3_RS22955 or IK3_RS21545 or IK3_RS17590 or IK3_RS09865)

21. L-alanylglycine transport via ABC system (ALAGLYabc)
   L-alanylglycine [extracellular space] + ATP [cytosol] + Water [cytosol] => ADP [cytosol] + L-alanylglycine [cytosol] + proton [cytosol] + hydrogenphosphate [cytosol]
   Genes: (IK3_RS27225 or IK3_RS21525 or IK3_RS27395 or IK3_RS22720) or (IK3_RS15835 or IK3_RS21535 or IK3_RS27405 or IK3_RS27235 or IK3_RS22730 or IK3_RS23155 or IK3_RS16375) or (IK3_RS21530 or IK3_RS27230 or IK3_RS22725 or IK3_RS27400) or (IK3_RS13195 or IK3_RS27390 or IK3_RS09855 or IK3_RS18495 or IK3_RS28210 or IK3_RS27370 or IK3_RS22740 or IK3_RS27365 or IK3_RS27245 or IK3_RS09860 or IK3_RS21515 or IK3_RS22955 or IK3_RS13035 or IK3_RS09865 or IK3_RS17590 or IK3_RS21545)

22. L-alanyl-L-histidine transport via ABC system (ALAHISabc)
   L-alanyl-L-histidine [extracellular space] + ATP [cytosol] + Water [cytosol] => ADP [cytosol] + L-alanyl-L-histidine [cytosol] + proton [cytosol] + hydrogenphosphate [cytosol]
   Genes: (IK3_RS27225 or IK3_RS21525 or IK3_RS22720 or IK3_RS27395) or (IK3_RS27235 or IK3_RS27405 or IK3_RS21535 or IK3_RS15835 or IK3_RS23155 or IK3_RS16375 or IK3_RS22730) or (IK3_RS22725 or IK3_RS27400 or IK3_RS27230 or IK3_RS21530) or (IK3_RS13195 or IK3_RS09855 or IK3_RS27390 or IK3_RS27370 or IK3_RS28210 or IK3_RS18495 or IK3_RS22740 or IK3_RS27365 or IK3_RS21515 or IK3_RS09860 or IK3_RS27245 or IK3_RS13035 or IK3_RS22955 or IK3_RS17590 or IK3_RS21545 or IK3_RS09865)

23. L-alanyl-L-leucine transport via ABC system (ALALEUabc)
   L-alanyl-L-leucine [extracellular space] + ATP [cytosol] + Water [cytosol] => ADP [cytosol] + L-alanyl-L-leucine [cytosol] + proton [cytosol] + hydrogenphosphate [cytosol]
   Genes: (IK3_RS27395 or IK3_RS22720 or IK3_RS27225 or IK3_RS21525) or (IK3_RS16375 or IK3_RS23155 or IK3_RS22730 or IK3_RS21535 or IK3_RS27405 or IK3_RS27235 or IK3_RS15835) or (IK3_RS27400 or IK3_RS22725 or IK3_RS21530 or IK3_RS27230) or (IK3_RS13195 or IK3_RS09855 or IK3_RS27390 or IK3_RS27370 or IK3_RS18495 or IK3_RS28210 or IK3_RS27365 or IK3_RS22740 or IK3_RS21515 or IK3_RS27245 or IK3_RS09860 or IK3_RS13035 or IK3_RS22955 or IK3_RS21545 or IK3_RS17590 or IK3_RS09865)

24. Transport of Alanine via Pat4 (ALAPAT4te)
   L-alanine [extracellular space] <=> L-alanine [cytosol]
   Genes: 1053237.3.4868.peg

25. L-alanyl-L-threonine transport via ABC system (ALATHRabc)
   L-alanyl-L-threonine [extracellular space] + ATP [cytosol] + Water [cytosol] => ADP [cytosol] + L-alanyl-L-threonine [cytosol] + proton [cytosol] + hydrogenphosphate [cytosol]
   Genes: (IK3_RS22720 or IK3_RS27395 or IK3_RS27225 or IK3_RS21525) or (IK3_RS15835 or IK3_RS21535 or IK3_RS27405 or IK3_RS27235 or IK3_RS22730 or IK3_RS23155 or IK3_RS16375) or (IK3_RS21530 or IK3_RS27230 or IK3_RS22725 or IK3_RS27400) or (IK3_RS09865 or IK3_RS21545 or IK3_RS17590 or IK3_RS22955 or IK3_RS13035 or IK3_RS09860 or IK3_RS27245 or IK3_RS21515 or IK3_RS22740 or IK3_RS27365 or IK3_RS18495 or IK3_RS28210 or IK3_RS27370 or IK3_RS27390 or IK3_RS09855 or IK3_RS13195)

26. Alanine-Sodium Symporter (ALAt4)
   L-alanine [extracellular space] + Sodium [extracellular space] => L-alanine [cytosol] + Sodium [cytosol]
   Genes: IK3_RS13295 or IK3_RS23960 or IK3_RS02420 or IK3_RS02480 or IK3_RS02425

27. arbutin transport via PEP:Pyr PTS (ARBTpts)
   Arbutin [extracellular space] + Phosphoenolpyruvate [cytosol] => Arbutin 6-phosphate [cytosol] + Pyruvate [cytosol]
   Genes: unknown gene and IK3_RS22465 and IK3_RS22465 and IK3_RS22465 and IK3_RS07360

28. L-arginine transport via ABC system (ARGabc), EC 3.6.3.21
   L-arginine [extracellular space] + ATP [cytosol] + Water [cytosol] => ADP [cytosol] + L-arginine [cytosol] + proton [cytosol] + hydrogenphosphate [cytosol]
   Genes: 1053237.3.1384_28.peg

29. Y+Lat2 Utilized Transport (r1667)
   L-arginine [extracellular space] + Ornithine [cytosol] <=> L-arginine [cytosol] + Ornithine [extracellular space]
   Genes: 1053237.3.3347.peg or 1053237.3.5142.peg

30. L arginine transport in via proton symport (ARGt2)
   L-arginine [extracellular space] + proton [extracellular space] => L-arginine [cytosol] + proton [cytosol]
   Genes: IK3_RS24765 or IK3_RS12475 or IK3_RS23930 or IK3_RS23650

31. arsenobetaine transport in via ABC system (ARSENBabc)
   Arsenobetaine [extracellular space] + ATP [cytosol] + Water [cytosol] => ADP [cytosol] + Arsenobetaine [cytosol] + proton [cytosol] + hydrogenphosphate [cytosol]
   Genes: (IK3_RS16300 or IK3_RS13505) and (IK3_RS16300 or IK3_RS13515) and (IK3_RS13510 or IK3_RS16305)

32. arsenobetaine transport in via proton symport (ARSENBt2)
   Arsenobetaine [extracellular space] + proton [extracellular space] <=> Arsenobetaine [cytosol] + proton [cytosol]
   Genes: IK3_RS01650

33. L-asparagine reversible transport via proton symport (ASNt2r)
   L-asparagine [extracellular space] + proton [extracellular space] <=> L-asparagine [cytosol] + proton [cytosol]

34. arsenite transport via diffusion (ASO3t)
   arsenite [extracellular space] <=> arsenite [cytosol]
   Genes: IK3_RS03120 or IK3_RS01715 or IK3_RS10425

35. Arsenate transport via permease (ASO4t)
   arsenate [extracellular space] <=> arsenate [cytosol]
   Genes: IK3_RS10425 or IK3_RS03120 or IK3_RS01715

36. L-aspartate reversible transport via proton symport (ASPt2r)
   L-aspartate [extracellular space] + proton [extracellular space] <=> L-aspartate [cytosol] + proton [cytosol]
   Genes: IK3_RS18760 or IK3_RS20260

37. Transport of (R)-3-hydroxybutanoate [extraorganism-cytosol](passive) (BHBtp)
   (R)-3-hydroxybutyrate [extracellular space] <=> (R)-3-hydroxybutyrate [cytosol]
   Genes: IK3_RS16575

38. R R butanediol transport inout via diffusion reversible (BTDt1_RR)
   R R 2 3 Butanediol [cytosol] <=> R R 2 3 Butanediol [extracellular space]

39. Biotin transport via ABC system (BTNabc)
   ATP [cytosol] + Biotin [extracellular space] + Water [cytosol] => ADP [cytosol] + Biotin [cytosol] + proton [cytosol] + hydrogenphosphate [cytosol]
   Genes: 1053237.3.1955_16.peg or 1053237.3.631_16.peg

40. butanesulfonate transport via ABC system (BUTSO3abc)
   ATP [cytosol] + butanesulfonate [extracellular space] + Water [cytosol] => ADP [cytosol] + butanesulfonate [cytosol] + proton [cytosol] + hydrogenphosphate [cytosol]
   Genes: IK3_RS12870 and IK3_RS12860 and IK3_RS12865

41. Butyrate Transport via Proton Symport, Reversible (BUTt2r)
   Butyrate [extracellular space] + proton [extracellular space] <=> Butyrate [cytosol] + proton [cytosol]
   Genes: IK3_RS11220

42. Benzamide transport via proton symport (BZAMt2r)
   Benzamide [extracellular space] + proton [extracellular space] <=> Benzamide [cytosol] + proton [cytosol]

43. beta-glucuronidase reaction product export Benzoate (BZte)
   benzoate [cytosol] => benzoate [extracellular space]

44. Calcium transport via proton antiport, irreversible (CAt4i)
   calcium(2+) [extracellular space] + proton [cytosol] => calcium(2+) [cytosol] + proton [extracellular space]
   Genes: WP_002093843.1 or IK3_RS24825

45. cadmium transport out via ABC system (CD2abc1), EC 3.6.3.3, 3.6.3.46
   ATP [cytosol] + Cadmium [cytosol] + Water [cytosol] => ADP [cytosol] + Cadmium [extracellular space] + proton [cytosol] + hydrogenphosphate [cytosol]
   Genes: IK3_RS11770 or IK3_RS09030 or IK3_RS24870

46. cadmium transport out via antiport, reversible (CD2t6r)
   Cadmium [cytosol] + proton [extracellular space] + potassium [extracellular space] <=> Cadmium [extracellular space] + proton [cytosol] + potassium [cytosol]
   Genes: IK3_RS18935

47. potassium transport via uniport reversible (facilitated diffusion) (Kt1r)
   potassium [extracellular space] <=> potassium [cytosol]

48. potassium proton antiporter irreversible (Kt3)
   proton [extracellular space] + potassium [cytosol] => proton [cytosol] + potassium [extracellular space]
   Genes: IK3_RS20855 or IK3_RS20900 or IK3_RS07730

49. H+/K+ Gastric/Non-Gastric P-ATPase And ABC ATPase (HKt), EC 3.6.3.10, 3.6.3.12
   ATP [cytosol] + Water [cytosol] + potassium [extracellular space] => ADP [cytosol] + proton [extracellular space] + potassium [cytosol] + hydrogenphosphate [cytosol]
   Genes: IK3_RS23430 or IK3_RS23435 or IK3_RS23425

50. Zinc transport out via antiport (ZN2t4)
   proton [extracellular space] + potassium [extracellular space] + Zinc [cytosol] <=> proton [cytosol] + potassium [cytosol] + Zinc [extracellular space]
   Genes: IK3_RS18935

51. zinc transport via ABC system (ZNabc), EC 3.6.3.5
   ATP [cytosol] + Water [cytosol] + Zinc [extracellular space] => ADP [cytosol] + proton [cytosol] + hydrogenphosphate [cytosol] + Zinc [cytosol]
   Genes: IK3_RS06190 and IK3_RS06195 and IK3_RS17615

52. cellobiose transport via PEPPyr PTS (CELBpts)
   cellobiose [extracellular space] + Phosphoenolpyruvate [cytosol] => 6-Phospho-beta-D-glucosyl-(1,4)-D-glucose [cytosol] + Pyruvate [cytosol]
   Genes: ((IK3_RS23200 or IK3_RS01770 or IK3_RS01800) and (IK3_RS01775 or IK3_RS01805 or IK3_RS23210)) or (IK3_RS23205 or IK3_RS01765 or IK3_RS01795)

53. L-cysteinylglycine transport via ABC system (CGLYabc)
   ATP [cytosol] + L-cysteinylglycine [extracellular space] + Water [cytosol] => ADP [cytosol] + L-cysteinylglycine [cytosol] + proton [cytosol] + hydrogenphosphate [cytosol]
   Genes: (IK3_RS27225 or IK3_RS21525 or IK3_RS27395 or IK3_RS22720) or (IK3_RS22730 or IK3_RS16375 or IK3_RS23155 or IK3_RS15835 or IK3_RS27235 or IK3_RS27405 or IK3_RS21535) or (IK3_RS27400 or IK3_RS22725 or IK3_RS21530 or IK3_RS27230) or (IK3_RS18495 or IK3_RS28210 or IK3_RS27370 or IK3_RS27365 or IK3_RS22740 or IK3_RS13195 or IK3_RS27390 or IK3_RS09855 or IK3_RS22955 or IK3_RS13035 or IK3_RS09865 or IK3_RS21545 or IK3_RS17590 or IK3_RS09860 or IK3_RS27245 or IK3_RS21515)

54. choline transport via proton symport, reversible (CHLt2r)
   Choline [extracellular space] + proton [extracellular space] <=> Choline [cytosol] + proton [cytosol]
   Genes: IK3_RS00615

55. citrate transport in via proton symport (CITt2)
   Citrate [extracellular space] + proton [extracellular space] => Citrate [cytosol] + proton [cytosol]

56. CO2 Transporter via Diffusion (CO2t)
   Carbon dioxide [extracellular space] <=> Carbon dioxide [cytosol]

57. cobalt transport in/out via permease (no H+) (COBALTt5)
   Co2+ [cytosol] <=> Co2+ [extracellular space]
   Genes: IK3_RS07175 or WP_002039517.1 or IK3_RS17545 or IK3_RS11905

58. Crotono-betaine ABC transport (CTBTabc)
   ATP [cytosol] + crotonobetaine [extracellular space] + Water [cytosol] => ADP [cytosol] + crotonobetaine [cytosol] + proton [cytosol] + hydrogenphosphate [cytosol]
   Genes: (IK3_RS13510 or IK3_RS16305) and (IK3_RS16300 or IK3_RS13515) and (IK3_RS13505 or IK3_RS16300)

59. L-cysteine reversible transport via proton symport (CYSt2r)
   L-cysteine [extracellular space] + proton [extracellular space] <=> L-cysteine [cytosol] + proton [cytosol]

60. Dextrin uptake via ABC transporter (DEXTRINabc)
   ATP [cytosol] + Dextrin [extracellular space] + Water [cytosol] => ADP [cytosol] + Dextrin [cytosol] + proton [cytosol] + hydrogenphosphate [cytosol]

61. Gemcitabine (2,2-difluorodeoxycytidine) Purine nucleoside ABC transporter (DFDCYTDabc)
   ATP [cytosol] + Gemcitabine [extracellular space] + Water [cytosol] => ADP [cytosol] + Gemcitabine [cytosol] + proton [cytosol] + hydrogenphosphate [cytosol]

62. 2,2-Difluorodeoxyuridine export (DFDURIte)
   2,2-Difluorodeoxyuridine [cytosol] => 2,2-Difluorodeoxyuridine [extracellular space]

63. Deoxyribose transport via ABC system (DRIBabc)
   ATP [cytosol] + 2-deoxy-D-ribose [extracellular space] + Water [cytosol] => ADP [cytosol] + 2-deoxy-D-ribose [cytosol] + proton [cytosol] + hydrogenphosphate [cytosol]
   Genes: (IK3_RS23390 or IK3_RS23835) and (IK3_RS23395 or IK3_RS23830) and IK3_RS23840 and IK3_RS23825

64. D-Lactate Transport via Proton Symport (D_LACt2)
   proton [extracellular space] + D-lactate [extracellular space] <=> proton [cytosol] + D-lactate [cytosol]

65. ethanesulfonate transport via ABC system (ETHSO3abc)
   ATP [cytosol] + ethanesulfonate [extracellular space] + Water [cytosol] => ADP [cytosol] + ethanesulfonate [cytosol] + proton [cytosol] + hydrogenphosphate [cytosol]
   Genes: IK3_RS12870 and IK3_RS12865 and IK3_RS12860

66. ethanol reversible transport via proton symport (ETOHt2r)
   Ethanol [extracellular space] + proton [extracellular space] <=> Ethanol [cytosol] + proton [cytosol]

67. 5-fluorocytosine transport via Faciliated Diffusion (FCSNt)
   5-Fluorocytosine [extracellular space] <=> 5-Fluorocytosine [cytosol]
   Genes: 1053237.3.1042.peg

68. iron (II) transport via ABC system (FE2abc)
   ATP [cytosol] + Fe2+ [extracellular space] + Water [cytosol] => ADP [cytosol] + Fe2+ [cytosol] + proton [cytosol] + hydrogenphosphate [cytosol]
   Genes: IK3_RS23605 or IK3_RS03600 or IK3_RS23610

69. iron (III) transport via ABC system (FE3abc), EC 3.6.3.30
   ATP [cytosol] + Fe3+ [extracellular space] + Water [cytosol] => ADP [cytosol] + Fe3+ [cytosol] + proton [cytosol] + hydrogenphosphate [cytosol]

70. Ferrichrome transport via ABC module (FECRMabc)
   ATP [cytosol] + Ferrichrome [extracellular space] + Water [cytosol] => ADP [cytosol] + Ferrichrome [cytosol] + proton [cytosol] + hydrogenphosphate [cytosol]
   Genes: unknown genes and (IK3_RS25235 or IK3_RS00925 or IK3_RS10405) and unknown gene

71. iron (III) dicitrate transport via ABC system (FEDCabc)
   ATP [cytosol] + 2 Citrate [extracellular space] + Fe3+ [extracellular space] + Water [cytosol] => ADP [cytosol] + 2 Citrate [cytosol] + Fe3+ [cytosol] + proton [cytosol] + hydrogenphosphate [cytosol]
   Genes: IK3_RS10410 or IK3_RS16430

72. Folate Transport by ABCa11 (FOLABCCte)
   ATP [cytosol] + Folate [cytosol] + Water [cytosol] => ADP [cytosol] + Folate [extracellular space] + proton [cytosol] + hydrogenphosphate [cytosol]
   Genes: 1053237.3.5632_26.peg or 1053237.3.5633_27.peg or 1053237.3.5634_27.peg

73. formate transport in via proton symport (FORt2r)
   Formate [extracellular space] + proton [extracellular space] <=> Formate [cytosol] + proton [cytosol]
   Genes: IK3_RS09945

74. D-fructose transport via PEP:Pyr PTS (FRUpts)
   D-Fructose [extracellular space] + Phosphoenolpyruvate [cytosol] => D-Fructose 1-phosphate [cytosol] + Pyruvate [cytosol]
   Genes: IK3_RS09095 and IK3_RS07360 and IK3_RS09095 and IK3_RS09095 and unknown gene

75. Transport of D-Fructose via Uniport (FRUt1r)
   D-Fructose [extracellular space] <=> D-Fructose [cytosol]

76. Galactitol transport via PEP:Pyr PTS (GALTpts)
   galactitol [extracellular space] + Phosphoenolpyruvate [cytosol] => Galactitol 1-phosphate [cytosol] + Pyruvate [cytosol]
   Genes: unknown genes and IK3_RS07360

77. D-glucosamine transport via PEP:Pyr PTS (GAMpts)
   D-Glucosamine [extracellular space] + Phosphoenolpyruvate [cytosol] => D-Glucosamine 6-phosphate [cytosol] + Pyruvate [cytosol]
   Genes: IK3_RS07360 and unknown gene

78. gbbtn[c] ABC transport (GBBTNabc)
   ATP [cytosol] + gamma-butyrobetaine [extracellular space] + Water [cytosol] => ADP [cytosol] + gamma-butyrobetaine [cytosol] + proton [cytosol] + hydrogenphosphate [cytosol]
   Genes: (IK3_RS16300 or IK3_RS13515) and (IK3_RS16300 or IK3_RS13505) and (IK3_RS13510 or IK3_RS16305)

79. Glycoaldehydye reversible transport (GCALDt)
   glycolaldehyde [extracellular space] <=> glycolaldehyde [cytosol]

80. D-gluconate transport via proton symport, reversible (GLCNt2r)
   D-gluconate [extracellular space] + proton [extracellular space] <=> D-gluconate [cytosol] + proton [cytosol]
   Genes: IK3_RS16345

81. D-glucose transport via ABC system (GLCabc), EC 3.6.3.17
   ATP [cytosol] + D-glucose [extracellular space] + Water [cytosol] => ADP [cytosol] + D-glucose [cytosol] + proton [cytosol] + hydrogenphosphate [cytosol]

82. D-glucose transport via PEP:Pyr PTS (GLCpts)
   D-glucose [extracellular space] + Phosphoenolpyruvate [cytosol] => D-Glucose 6-phosphate [cytosol] + Pyruvate [cytosol]
   Genes: unknown genes and IK3_RS01220) or (IK3_RS07360 and unknown genes and IK3_RS01220) or (IK3_RS25080 and IK3_RS25080)

83. Transport of L-Glutamine  via Sodium Symport, Reversible (GLNt4)
   L-glutamine [extracellular space] + Sodium [extracellular space] => L-glutamine [cytosol] + Sodium [cytosol]
   Genes: IK3_RS14975

84. L-glutamate transport via proton symport, reversible (GLUt2r)
   L-glutamate [extracellular space] + proton [extracellular space] <=> L-glutamate [cytosol] + proton [cytosol]
   Genes: IK3_RS20470 or (IK3_RS18760 or IK3_RS20260)

85. Glycyl-L-asparagine transport via ABC system (GLYASNabc)
   ATP [cytosol] + Glycyl-L-asparagine [extracellular space] + Water [cytosol] => ADP [cytosol] + Glycyl-L-asparagine [cytosol] + proton [cytosol] + hydrogenphosphate [cytosol]
   Genes: (IK3_RS27225 or IK3_RS21525 or IK3_RS22720 or IK3_RS27395) or (IK3_RS27405 or IK3_RS27235 or IK3_RS21535 or IK3_RS15835 or IK3_RS16375 or IK3_RS23155 or IK3_RS22730) or (IK3_RS21530 or IK3_RS27230 or IK3_RS22725 or IK3_RS27400) or (IK3_RS27365 or IK3_RS22740 or IK3_RS28210 or IK3_RS18495 or IK3_RS27370 or IK3_RS27390 or IK3_RS09855 or IK3_RS13195 or IK3_RS09865 or IK3_RS17590 or IK3_RS21545 or IK3_RS22955 or IK3_RS13035 or IK3_RS09860 or IK3_RS27245 or IK3_RS21515)

86. Glycyl-L-aspartate transport via ABC system (GLYASPabc)
   ATP [cytosol] + Glycyl-L-aspartate [extracellular space] + Water [cytosol] => ADP [cytosol] + Glycyl-L-aspartate [cytosol] + proton [cytosol] + hydrogenphosphate [cytosol]
   Genes: (IK3_RS27225 or IK3_RS21525 or IK3_RS22720 or IK3_RS27395) or (IK3_RS22730 or IK3_RS16375 or IK3_RS23155 or IK3_RS15835 or IK3_RS27405 or IK3_RS27235 or IK3_RS21535) or (IK3_RS22725 or IK3_RS27400 or IK3_RS21530 or IK3_RS27230) or (IK3_RS22955 or IK3_RS13035 or IK3_RS09865 or IK3_RS21545 or IK3_RS17590 or IK3_RS09860 or IK3_RS27245 or IK3_RS21515 or IK3_RS28210 or IK3_RS18495 or IK3_RS27370 or IK3_RS22740 or IK3_RS27365 or IK3_RS13195 or IK3_RS27390 or IK3_RS09855)

87. Glycine betaine transport via ABC system (GLYBabc)
   ATP [cytosol] + glycine betaine [extracellular space] + Water [cytosol] => ADP [cytosol] + glycine betaine [cytosol] + proton [cytosol] + hydrogenphosphate [cytosol]
   Genes: ((IK3_RS13510 or IK3_RS16305) and (IK3_RS16300 or IK3_RS13515) and (IK3_RS16300 or IK3_RS13505)) or (IK3_RS13510 or IK3_RS16305)

88. Glycine betaine transport via proton symport, reversible (GLYBt2r)
   glycine betaine [extracellular space] + proton [extracellular space] <=> glycine betaine [cytosol] + proton [cytosol]
   Genes: IK3_RS01650

89. sn-Glycerol 3-phosphate transport via ABC system (GLYC3Pabc), EC 3.6.3.20
   ATP [cytosol] + Glycerol 3-phosphate [extracellular space] + Water [cytosol] => ADP [cytosol] + Glycerol 3-phosphate [cytosol] + proton [cytosol] + hydrogenphosphate [cytosol]
   Genes: IK3_RS24330 or IK3_RS24315 or IK3_RS24320 or IK3_RS24325

90. glycerol-3-phosphate transport in via proton symport irreversible (GLYC3Pti)
   Glycerol 3-phosphate [extracellular space] + proton [extracellular space] => Glycerol 3-phosphate [cytosol] + proton [cytosol]
   Genes: IK3_RS23865 or WP_000466380.1

91. Gly-Cys ABC transporter (GLYCYSabc)
   ATP [cytosol] + Gly-Cys [extracellular space] + Water [cytosol] => ADP [cytosol] + Gly-Cys [cytosol] + proton [cytosol] + hydrogenphosphate [cytosol]
   Genes: (IK3_RS27395 or IK3_RS22720 or IK3_RS27225 or IK3_RS21525) or (IK3_RS16375 or IK3_RS23155 or IK3_RS22730 or IK3_RS21535 or IK3_RS27405 or IK3_RS27235 or IK3_RS15835) or (IK3_RS27230 or IK3_RS21530 or IK3_RS27400 or IK3_RS22725) or (IK3_RS21545 or IK3_RS17590 or IK3_RS09865 or IK3_RS13035 or IK3_RS22955 or IK3_RS21515 or IK3_RS27245 or IK3_RS09860 or IK3_RS22740 or IK3_RS27365 or IK3_RS27370 or IK3_RS18495 or IK3_RS28210 or IK3_RS09855 or IK3_RS27390 or IK3_RS13195)

92. Glycerol Transport via Channel (GLYCt)
   Glycerol [cytosol] <=> Glycerol [extracellular space]
   Genes: IK3_RS22160

93. Glycyl-L-glutamine transport via ABC system (GLYGLNabc)
   ATP [cytosol] + Glycyl-L-glutamine [extracellular space] + Water [cytosol] => ADP [cytosol] + Glycyl-L-glutamine [cytosol] + proton [cytosol] + hydrogenphosphate [cytosol]
   Genes: (IK3_RS21525 or IK3_RS27225 or IK3_RS27395 or IK3_RS22720) or (IK3_RS15835 or IK3_RS21535 or IK3_RS27235 or IK3_RS27405 or IK3_RS22730 or IK3_RS23155 or IK3_RS16375) or (IK3_RS27230 or IK3_RS21530 or IK3_RS22725 or IK3_RS27400) or (IK3_RS21545 or IK3_RS17590 or IK3_RS09865 or IK3_RS13035 or IK3_RS22955 or IK3_RS21515 or IK3_RS09860 or IK3_RS27245 or IK3_RS27365 or IK3_RS22740 or IK3_RS27370 or IK3_RS18495 or IK3_RS28210 or IK3_RS09855 or IK3_RS27390 or IK3_RS13195)

94. Glycyl-L-glutamate transport via ABC system (GLYGLUabc)
   ATP [cytosol] + Glycyl-L-glutamate [extracellular space] + Water [cytosol] => ADP [cytosol] + Glycyl-L-glutamate [cytosol] + proton [cytosol] + hydrogenphosphate [cytosol]
   Genes: (IK3_RS21525 or IK3_RS27225 or IK3_RS27395 or IK3_RS22720) or (IK3_RS21535 or IK3_RS27235 or IK3_RS27405 or IK3_RS15835 or IK3_RS16375 or IK3_RS23155 or IK3_RS22730) or (IK3_RS27230 or IK3_RS21530 or IK3_RS22725 or IK3_RS27400) or (IK3_RS27365 or IK3_RS22740 or IK3_RS27370 or IK3_RS28210 or IK3_RS18495 or IK3_RS09855 or IK3_RS27390 or IK3_RS13195 or IK3_RS21545 or IK3_RS17590 or IK3_RS09865 or IK3_RS13035 or IK3_RS22955 or IK3_RS21515 or IK3_RS09860 or IK3_RS27245)